One subsystem of Path2Models BMID000000141534, a genome-scale metabolic model of Desulfobulbus propionicus (strain ATCC 33891 / DSM 2032 / 1pr3): 56 reactions and 82 genes.
The model assigns no subsystems; reactions are grouped by the KEGG pathway of their KEGG reaction, so a group may be only a fragment of its pathway. Arrows are two-way because the pipeline did not curate directions.

1. protoheme ferro-lyase (protoporphyrin-forming), EC 4.99.1.1
   2 H(+) + heme b ⇌ Fe(2+) + Protoporphyrin  (intracellular)
   Genes: Despr_0750 or MetaCyc_GH80_761_MONOMER

2. Fe(II):oxygen oxidoreductase, EC 1.16.3.1
   4 H(+) + 4 Fe(2+) + dioxygen ⇌ 4 Fe(3+) + 2 H2O  (intracellular)
   Genes: Despr_3009 or MetaCyc_GH80_3060_MONOMER

3. S-Adenosyl-L-methionine:uroporphyrin-III C-methyltransferase, EC 4.99.1.4
   H(+) + 2 H(+) + siroheme ⇌ Fe(2+) + sirohydrochlorin  (intracellular)
   Genes: Despr_2609 or MetaCyc_GH80_2654_MONOMER

4. S-Adenosyl-L-methionine:uroporphyrin-III C-methyltransferase, EC 1.3.1.76, 2.1.1.107
   H(+) + NADH(2-) + sirohydrochlorin ⇌ NAD(+) + dihydrosirohydrochlorin  (intracellular)
   Genes: Despr_2609

5. S-adenosyl-L-methionine:uroporphyrin-III C-methyltransferase, EC 2.1.1.107
   H(+) + 2 S-adenosyl-L-homocysteine + dihydrosirohydrochlorin ⇌ 2 S-adenosyl-L-methionine + uroporphyrinogen III(8-)  (intracellular)
   Genes: Despr_2576

6. coproporphyrinogen-III:S-adenosyl-L-methionine oxidoreductase(decarboxylating), EC 1.3.99.22
   2 CO(2) + 2 5'-deoxyadenosine + protoporphyrinogen(2-) + 2 L-methionine zwitterion ⇌ 2 S-adenosyl-L-methionine + coproporphyrinogen III(4-)  (intracellular)
   Genes: Despr_0392 or MetaCyc_GH80_395_MONOMER

7. S-adenosyl-L-methionine:cobalt-factor-II C20-methyltransferase, EC 2.1.1.151
   H(+) + S-adenosyl-L-homocysteine + cobalt-factor III ⇌ S-adenosyl-L-methionine + cobalt-sirohydrochlorin  (intracellular)
   Genes: Despr_3021

8. R05809, EC 2.1.1.131
   S-adenosyl-L-homocysteine + cobalt-precorrin 4 ⇌ S-adenosyl-L-methionine + cobalt-precorrin 3  (intracellular)
   Genes: Despr_3018

9. cobalt-precorrin-4 methyltransferase, EC 2.1.1.133
   H(+) + S-adenosyl-L-homocysteine + cobalt-precorrin 5 ⇌ S-adenosyl-L-methionine + cobalt-precorrin 4  (intracellular)
   Genes: Despr_3020

10. S-adenosyl-L-methionine:precorrin-4 C20-methyltransferase, EC 2.1.1.130
   H(+) + precorrin-3A(7-) + S-adenosyl-L-homocysteine ⇌ S-adenosyl-L-methionine + dihydrosirohydrochlorin  (intracellular)
   Genes: Despr_3021

11. S-adenosyl-L-methionine:precorrin-3B C17-methyltransferase, EC 2.1.1.131
   2 H(+) + precorrin-4(8-) + S-adenosyl-L-homocysteine ⇌ precorrin-3B(7-) + S-adenosyl-L-methionine  (intracellular)
   Genes: Despr_3018

12. S-adenosyl-L-methionine:precorrin-4 C11 methyltransferase, EC 2.1.1.133
   H(+) + precorrin-5(8-) + S-adenosyl-L-homocysteine ⇌ precorrin-4(8-) + S-adenosyl-L-methionine  (intracellular)
   Genes: Despr_3020 or MetaCyc_GH80_3071_MONOMER

13. S-Adenosyl-L-methionine:1-precorrin-6Y C5,15-methyltransferase (C-12-decarboxylating), EC 2.1.1.132
   2 H(+) + CO(2) + precorrin-8X(7-) + 2 S-adenosyl-L-homocysteine ⇌ 2 S-adenosyl-L-methionine + precorrin-6B  (intracellular)
   Genes: Despr_3022 or MetaCyc_GH80_3073_MONOMER

14. S-adenosyl-L-methionine:cobalt-precorrin-5B (C1)-methyltransferase, EC 2.1.1.195
   2 H(+) + S-adenosyl-L-homocysteine + cobalt-precorrin-6A ⇌ S-adenosyl-L-methionine + Cobalt-precorrin 5B  (intracellular)
   Genes: Despr_3023

15. cobalt-precorrin 5A acylhydrolase, EC 3.7.1.12
   H(+) + acetaldehyde + Cobalt-precorrin 5B ⇌ 2 H(+) + H2O + cobalt-precorrin 5  (intracellular)
   Genes: Despr_3019

16. S-adenosyl-L-methionine:magnesium-protoporphyrin-IX O-methyltransferase, EC 2.1.1.11
   S-adenosyl-L-homocysteine + magnesium-protoporphyrin IX 13-monomethyl ester ⇌ S-adenosyl-L-methionine + Mg-protoporphyrin  (intracellular)

17. Magnesium-protoporphyrin IX chelatase, EC 6.6.1.1
   H2O + ATP + Mg(2+) + Protoporphyrin ⇌ 3 H(+) + ADP + phosphate + Mg-protoporphyrin  (intracellular)
   Genes: Despr_3108 or Despr_3109 or MetaCyc_GH80_1386_MONOMER or MetaCyc_GH80_3160_MONOMER or MetaCyc_GH80_3161_MONOMER or MetaCyc_GH80_3175_MONOMER

18. sirohydrochlorin cobalt-lyase, EC 4.99.1.3
   H(+) + cobalt-sirohydrochlorin ⇌ Co(2+) + sirohydrochlorin  (intracellular)
   Genes: Despr_3029 or Despr_3117 or Despr_3214 or MetaCyc_GH80_3080_MONOMER or MetaCyc_GH80_3169_MONOMER or MetaCyc_GH80_3269_MONOMER

19. hydrogenobyrinic-acid-a,c-diamide:cobalt cobalt-ligase (ADP-forming), EC 6.6.1.2
   H2O + ATP + Co(2+) + hydrogenobyrinate a,c-diamide ⇌ 3 H(+) + ADP + phosphate + cob(II)yrinic acid a,c diamide(4-)  (intracellular)
   Genes: Despr_3099 or Despr_3111 or Despr_3123 or MetaCyc_GH80_3151_MONOMER or MetaCyc_GH80_3163_MONOMER

20. cobyrinate:L-glutamine amido-ligase (ADP-forming), EC 6.3.5.11
   2 H(+) + 2 ADP + 2 L-glutamate + 2 phosphate + cob(II)yrinic acid a,c diamide(4-) ⇌ cob(II)yrinate(6-) + 2 H2O + 2 ATP + 2 L-glutamine zwitterion  (intracellular)
   Genes: Despr_2263 or Despr_3025

21. R05814, EC 5.4.1.2
   cob(II)yrinate(6-) ⇌ cobalt-precorrin-8X  (intracellular)
   Genes: Despr_3024

22. R05224, EC 6.3.5.9
   2 H2O + 2 ATP + 2 L-glutamine zwitterion + hydrogenobyrinate ⇌ 2 H(+) + 2 ADP + 2 L-glutamate + 2 phosphate + hydrogenobyrinate a,c-diamide  (intracellular)
   Genes: Despr_2263 or Despr_3025 or MetaCyc_GH80_1136_MONOMER or MetaCyc_GH80_1137_MONOMER or MetaCyc_GH80_1698_MONOMER or MetaCyc_GH80_3142_MONOMER or MetaCyc_GH80_2294_MONOMER or MetaCyc_GH80_3076_MONOMER

23. L-glutamate:tRNA(Glu) ligase (AMP-forming), EC 6.1.1.17, 6.1.1.24
   ATP + L-glutamate + tRNA(Glu) ⇌ diphosphate(3-) + AMP + L-glutamyl-tRNA(Glu)  (intracellular)
   Genes: Despr_2486 or MetaCyc_GH80_2525_MONOMER

24. L-glutamate-semialdehyde: NADP+ oxidoreductase(L-glutamyl-tRNA(Glu)-forming), EC 1.2.1.70
   H(+) + NADPH + L-glutamyl-tRNA(Glu) ⇌ (S)-4-amino-5-oxopentanoic acid zwitterion + NADP(+) + tRNA(Glu)  (intracellular)
   Genes: Despr_2607 or MetaCyc_GH80_2652_MONOMER

25. (S)-4-Amino-5-oxopentanoate 4,5-aminomutase, EC 5.4.3.8
   5-aminolevulinate ⇌ (S)-4-amino-5-oxopentanoic acid zwitterion  (intracellular)
   Genes: Despr_2958 or MetaCyc_GH80_3008_MONOMER

26. R09058
   3 H(+) + H(+) + Geranylgeranyl diphosphate + 3 NADPH + Bacteriochlorophyllide a ⇌ diphosphate(3-) + bacteriochlorophyll a + 3 NADP(+)  (intracellular)
   Genes: Despr_1906

27. R09057
   3 H(+) + Bacteriochlorophyllide b + Geranylgeranyl diphosphate + 3 NADPH ⇌ diphosphate(3-) + 3 NADP(+) + Bacterio-chlorophyll b  (intracellular)
   Genes: Despr_1906

28. magnesium-protoporphyrin-IX 13-monomethyl ester,NADPH:oxygen oxidoreductase (hydroxylating), EC 1.14.13.81
   H2O + NADP(+) + 131-hydroxy-magnesium-protoporphyrin IX 13-monomethyl ester ⇌ H(+) + dioxygen + NADPH + magnesium-protoporphyrin IX 13-monomethyl ester  (intracellular)

29. protoporphyrinogen-IX:oxygen oxidoreductase, EC 1.3.3.4
   3 hydrogen peroxide + Protoporphyrin ⇌ protoporphyrinogen(2-) + 3 dioxygen  (intracellular)
   Genes: Despr_0642 or MetaCyc_GH80_653_MONOMER

30. Coproporphyrinogen:oxygen oxidoreductase(decarboxylating), EC 1.3.3.3
   2 H(+) + dioxygen + coproporphyrinogen III(4-) ⇌ 2 CO(2) + 2 H2O + protoporphyrinogen(2-)  (intracellular)
   Genes: Despr_0392

31. Uroporphyrinogen-III carboxy-lyase, EC 4.1.1.37
   4 H(+) + uroporphyrinogen III(8-) ⇌ 4 CO(2) + coproporphyrinogen III(4-)  (intracellular)
   Genes: Despr_0851 or MetaCyc_GH80_869_MONOMER

32. Uroporphyrinogen I carboxy-lyase, EC 4.1.1.37
   4 H(+) + uroporphyrinogen I ⇌ 4 CO(2) + coproporphyrinogen I  (intracellular)
   Genes: Despr_0851 or MetaCyc_GH80_869_MONOMER

33. L-threonine-O-3-phosphate carboxy-lyase, EC 4.1.1.81
   H(+) + O-phosphonato-L-threonine(2-) ⇌ CO(2) + (R)-1-ammoniopropan-2-yl phosphate(1-)  (intracellular)
   Genes: Despr_3334

34. adenosylcobyric acid:(R)-1-aminopropan-2-yl phosphate ligase, EC 6.3.1.10
   H(+) + ADP + adenosylcobinamide phosphate(1-) + phosphate ⇌ (R)-1-ammoniopropan-2-yl phosphate(1-) + ATP + adenosylcobyrate  (intracellular)
   Genes: Despr_3335 or MetaCyc_GH80_3393_MONOMER

35. R05225, EC 6.3.5.10
   4 H(+) + 4 ADP + adenosylcobyrate + 4 L-glutamate + 4 phosphate ⇌ adenosylcob(III)yrinate a,c-diamide + 4 H2O + 4 ATP + 4 L-glutamine zwitterion  (intracellular)
   Genes: Despr_3333 or MetaCyc_GH80_3391_MONOMER

36. ATP:cob(I)yrinic acid-a,c-diamide Cobeta-adenosyltransferase, EC 2.5.1.17
   H(+) + ATP + Cob(I)yrinate a,c diamide ⇌ adenosylcob(III)yrinate a,c-diamide + triphosphate(4-)  (intracellular)
   Genes: Despr_1538 or Despr_3102 or Despr_3332

37. ATP:cobinamide Cobeta-adenosyltransferase, EC 2.5.1.17
   H(+) + cob(I)inamide + ATP ⇌ triphosphate(4-) + adenosylcobinamide  (intracellular)
   Genes: Despr_1538 or Despr_3102 or Despr_3332 or MetaCyc_GH80_1564_MONOMER or MetaCyc_GH80_1937_MONOMER or MetaCyc_GH80_3154_MONOMER or MetaCyc_GH80_3390_MONOMER

38. R05221, EC 2.7.1.156
   H(+) + ADP + adenosylcobinamide phosphate(1-) ⇌ ATP + adenosylcobinamide  (intracellular)
   Genes: Despr_0586

39. R06558, EC 2.7.1.156
   H(+) + GTP + adenosylcobinamide ⇌ H(+) + GDP(2-) + adenosylcobinamide phosphate(1-)  (intracellular)
   Genes: Despr_0586

40. R05222, EC 2.7.7.62
   H(+) + GTP + adenosylcobinamide phosphate(1-) ⇌ diphosphate(3-) + adenosylcobinamide-GDP  (intracellular)
   Genes: Despr_0586 or MetaCyc_GH80_596_MONOMER

41. R05223, EC 2.7.8.26
   H(+) + GMP(3-) + adenosylcobalamin ⇌ adenosylcobinamide-GDP + alpha-ribazole  (intracellular)
   Genes: Despr_0587 or MetaCyc_GH80_597_MONOMER

42. R04594, EC 3.1.3.73
   alpha-ribazole + phosphate ⇌ alpha-ribazole 5'-phosphate(2-) + H2O  (intracellular)
   Genes: Despr_0588 or MetaCyc_GH80_598_MONOMER

43. Nicotinate-nucleotide:dimethylbenzimidazole phospho-D-ribosyltransferase, EC 2.4.2.21
   H(+) + alpha-ribazole 5'-phosphate(2-) + nicotinate ⇌ 5,6-dimethylbenzimidazole + nicotinate beta-D-ribonucleotide  (intracellular)
   Genes: Despr_0589 or Despr_1059 or Despr_3298 or MetaCyc_GH80_599_MONOMER or MetaCyc_GH80_1078_MONOMER or MetaCyc_GH80_3354_MONOMER

44. adenosylcobyric acid:(R)-1-aminopropan-2-ol ligase (ADP-forming), EC 6.3.1.10
   H(+) + adenosylcobinamide + ADP + phosphate ⇌ (2R)-2-hydroxypropylammonium + ATP + adenosylcobyrate  (intracellular)
   Genes: Despr_3335

45. adenosylcobinamide amidohydrolase, EC 3.5.1.90
   H2O + adenosylcobinamide ⇌ (2R)-2-hydroxypropylammonium + adenosylcobyrate  (intracellular)
   Genes: Despr_3335

46. ATP:cob(I)alamin Co-beta-adenosyltransferase, EC 2.5.1.17
   H(+) + ATP + cob(I)alamin ⇌ triphosphate(4-) + adenosylcobalamin  (intracellular)
   Genes: MetaCyc_GH80_1564_MONOMER or MetaCyc_GH80_1937_MONOMER or MetaCyc_GH80_3154_MONOMER or MetaCyc_GH80_3390_MONOMER

47. protoporphyrinogen IX:menaquinone oxidoreductase, EC 1.3.5.3
   Protoporphyrin + 3 Menaquinol ⇌ protoporphyrinogen(2-) + 3 Menaquinone  (intracellular)
   Genes: Despr_0642

48. magnesium-protoporphyrin-IX 13-monomethyl ester,NADPH:oxygen oxidoreductase (hydroxylating), EC 1.14.13.81
   2 H2O + NADP(+) + 131-oxo-magnesium-protoporphyrin IX 13-monomethyl ester ⇌ H(+) + dioxygen + NADPH + 131-hydroxy-magnesium-protoporphyrin IX 13-monomethyl ester  (intracellular)

49. magnesium-protoporphyrin-IX 13-monomethyl ester,NADPH:oxygen oxidoreductase (hydroxylating), EC 1.14.13.81
   2 H2O + NADP(+) + divinyl protochlorophyllide a ⇌ H(+) + dioxygen + NADPH + 131-oxo-magnesium-protoporphyrin IX 13-monomethyl ester  (intracellular)

50. Chlorophyllide-a:NADP+ 7,8-oxidoreductase, EC 1.3.1.33
   H(+) + NADPH + monovinyl protochlorophyllide a ⇌ NADP(+) + chlorophyllide a  (intracellular)

51. ATP-dependent ferredoxin:protochlorophyllide-a 7,8-oxidoreductase, EC 1.3.7.7
   reduced ferredoxin + 2 ATP + chlorophyllide a ⇌ oxidized ferredoxin + 2 ADP + 2 phosphate + monovinyl protochlorophyllide a  (intracellular)

52. chlorophyllide-a:NADP+ oxidoreductase, EC 1.3.1.33, 1.3.1.75
   H(+) + NADPH + divinyl protochlorophyllide a ⇌ NADP(+) + monovinyl protochlorophyllide a  (intracellular)

53. Hydroxymethylbilane hydro-lyase(cyclizing), EC 4.2.1.75
   H2O + uroporphyrinogen III(8-) ⇌ preuroporphyrinogen(8-)  (intracellular)
   Genes: Despr_2576

54. porphobilinogen:(4-[2-carboxyethyl]-3-[carboxymethyl]pyrrol-2-yl)methyltransferase (hydrolysing), EC 2.5.1.61, 4.2.1.24, 4.3.1.8
   H2O + 4 porphobilinogen(1-) ⇌ 4 NH4(+) + preuroporphyrinogen(8-)  (intracellular)
   Genes: Despr_2575

55. 5-aminolevulinate hydro-lyase (adding 5-aminolevulinate and cyclizing; porphobilinogen-forming), EC 4.2.1.24
   H(+) + 2 H2O + porphobilinogen(1-) ⇌ 2 5-aminolevulinate  (intracellular)
   Genes: Despr_0962 or MetaCyc_GH80_981_MONOMER

56. Precorrin 8X 11,12-methylmutase, EC 5.4.1.2
   H(+) + precorrin-8X(7-) ⇌ hydrogenobyrinate  (intracellular)
   Genes: Despr_3024 or MetaCyc_GH80_3075_MONOMER

Subsystem: Porphyrin and chlorophyll metabolism